A KEGG organism pathway
Organism: Bacillus sp. FCW2 (Prokaryotes > Bacteria > Bacilli > Bacillus)
The steps and any description are KEGG's general ones. This genome's genes are matched to them by orthology.
Only part of this genome's gene assignments is listed here.

Reaction sequence 1
1) Nitrate => Nitrite. Nitrite + Acceptor + H2O <=> Nitrate + Reduced acceptor (R00798, EC 1.7.99.-). Catalysed by nitrate reductase / nitrite oxidoreductase, beta subunit: narH (K3G25_12860); nitrate reductase gamma subunit: narI (K3G25_12850).
2) Nitrite => Ammonia. Ammonia + 3 NAD+ + 2 H2O <=> Nitrite + 3 NADH + 3 H+ (R00787, EC 1.7.1.4). Catalysed by nitrite reductase [NAD(P)H] small subunit: nirD (K3G25_15400); nitrite reductase [NAD(P)H] large subunit: nasD (K3G25_15405), nirB (K3G25_15415). Alternatively: Ammonia + 3 NADP+ + 2 H2O <=> Nitrite + 3 NADPH + 3 H+ (R00789, EC 1.7.1.4). Catalysed by nitrite reductase [NAD(P)H] small subunit: nirD; nitrite reductase [NAD(P)H] large subunit: nasD, nirB.

Further reactions
* Nitrate => Nitrite. Nitrate + Hydroquinone <=> Nitrite + Quinone + H2O (R09497, EC 1.7.5.1). Catalysed by nitrate reductase / nitrite oxidoreductase, beta subunit: narH; nitrate reductase gamma subunit: narI.

The pathway described above: Nitrogen cycle - Bacillus sp. FCW2
KEGG pathway bafc01310
Class: Pathway map

This map is essentially the same as map00910 Nitrogen metabolism, but an emphasis here is how chemical compounds are transformed as a biogeochemical cycle and how different microorganisms are involved in specific transformation processes represented by KEGG module M numbers. They include: nitrogen fixation of converting atmospheric nitrogen to ammonia by diazotrophs, such as Rhizobium and Klebsiella, nitrification or oxidation of ammonia to nitrite and nitrate by denitrifying bacteria, such as Nitrosospira, denitrification or reduction of nitrate ultimately to molecular nitrogen by denitrifying bacteria, such as Pseudomonas, dissimilatory nitrate reduction from nitrate to ammonia by many bacteria including Enterobacteria, and annamox or anaerobic ammonium oxidation for conversion of nitrite and ammonium ion directly to molecular nitrogen by certain Planctomycetota. In the nitrogen cycle, eukaryotes are involved only in the energy-consuming assimilatory nitrate reduction. More details of organism groups responsible for each transformation step can be viewed from Taxonomy mapping.

Modules complete in this genome
* Assimilatory nitrate reduction, nitrate => ammonia (M00531)
